Purine metabolism in Parvularcula bermudensis (strain ATCC BAA-594 / HTCC2503 / KCTC 12087)
Subsystem of Path2Models BMID000000141572, a genome-scale metabolic model of Parvularcula bermudensis (strain ATCC BAA-594 / HTCC2503 / KCTC 12087). It holds 89 reactions and 94 genes.
The model assigns no subsystems; reactions are grouped by the KEGG pathway of their KEGG reaction, so a group may be only a fragment of its pathway. Arrows are two-way because the pipeline did not curate directions.

- H(+) + AMP + 5-phosphoribosyl diphosphate <=> ATP + D-ribose 5-phosphate in the intracellular. ATP:D-ribose-5-phosphate diphosphotransferase (EC 2.7.6.1), encoded by PB2503_08694 or MetaCyc_GI0G_1642_MONOMER.
- alpha-D-ribose 1-phosphate(2-) <=> D-ribose 5-phosphate in the intracellular. D-Ribose 1,5-phosphomutase (EC 5.4.2.2, 5.4.2.7), encoded by PB2503_01217.
- hypoxanthine + D-ribose 5-phosphate <=> IMP(2-) + H2O in the intracellular. 5'-Inosinate phosphoribohydrolase (EC 3.2.2.12), encoded by PB2503_03362.
- H(+) + IMP(2-) + L-aspartate(1-) + GTP <=> 2 H(+) + GDP(2-) + N(6)-(1,2-dicarboxylatoethyl)-AMP(4-) + phosphate in the intracellular. IMP:L-aspartate ligase (GDP-forming) (EC 6.3.4.4), encoded by PB2503_11949 or MetaCyc_GI0G_2295_MONOMER.
- AMP + fumarate(2-) <=> N(6)-(1,2-dicarboxylatoethyl)-AMP(4-) in the intracellular. N6-(1,2-dicarboxyethyl)AMP AMP-lyase (fumarate-forming) (EC 4.3.2.2), encoded by PB2503_10474 or MetaCyc_GI0G_1999_MONOMER.
- thioredoxin + GDP(2-) <=> thioredoxin disulfide + H2O + dGDP in the intracellular. 2'-Deoxyguanosine 5'-diphosphate:oxidized-thioredoxin 2'-oxidoreductase (EC 1.17.4.1), encoded by PB2503_06572 or PB2503_08419 or PB2503_10299 or MetaCyc_GI0G_1222_MONOMER or MetaCyc_GI0G_1586_MONOMER or MetaCyc_GI0G_1962_MONOMER or MetaCyc_GI0G_1963_MONOMER.
- dGDP + ADP <=> ATP + dGMP(2-) in the intracellular. ATP:dGMP phosphotransferase (EC 2.7.4.12, 2.7.4.8), encoded by PB2503_11224.
- H2O + dGMP(2-) <=> 2'-deoxyguanosine + phosphate in the intracellular. 2'-Deoxyguanosine 5'-monophosphate phosphohydrolase (EC 3.1.3.2, 3.1.3.31, 3.1.3.5, 3.1.3.6, 3.6.1.11), encoded by PB2503_01082.
- H2O + dGTP(3-) <=> H(+) + triphosphate(4-) + 2'-deoxyguanosine in the intracellular. dGTP triphosphohydrolase (EC 3.1.5.1), encoded by PB2503_07112 or MetaCyc_GI0G_1331_MONOMER.
- H(+) + dGMP(2-) + ADP <=> ATP + 2'-deoxyguanosine in the intracellular. ATP:deoxyguanosine 5'-phosphotransferase (EC 2.7.1.113, 2.7.1.74), encoded by PB2503_01082.
- guanine + 2-deoxy-alpha-D-ribose 1-phosphate(2-) <=> 2'-deoxyguanosine + phosphate in the intracellular. Deoxyguanosine:orthophosphate ribosyltransferase (EC 2.4.2.1, 2.4.2.4), no gene assigned.
- H2O + dGTP(3-) <=> H(+) + diphosphate(3-) + dGMP(2-) in the intracellular. 2'-Deoxyguanosine 5'-triphosphate diphosphohydrolase (EC 3.5.4.25, 3.6.1.-, 3.6.1.19, 3.6.1.23, 3.6.1.55, 3.6.1.56), encoded by PB2503_02972.
- H2O + L-glutamine zwitterion + 5-phosphoribosyl diphosphate <=> diphosphate(3-) + 5-phosphonato-D-ribosylaminium(1-) + L-glutamate in the intracellular. 5-phosphoribosylamine:diphosphate phospho-alpha-D-ribosyltransferase (glutamate-amidating) (EC 2.4.2.14), encoded by PB2503_02787 or MetaCyc_GI0G_465_MONOMER.
- H2O + 5'-xanthylate(2-) + ATP + L-glutamine zwitterion <=> 2 H(+) + diphosphate(3-) + GMP(3-) + AMP + L-glutamate in the intracellular. Xanthosine-5'-phosphate:L-glutamine amido-ligase (AMP-forming) (EC 6.3.4.1, 6.3.5.2), encoded by PB2503_10069 or MetaCyc_GI0G_1918_MONOMER.
- H2O + ATP + L-glutamine zwitterion + N(2)-formyl-N(1)-(5-phospho-D-ribosyl)glycinamide(2-) <=> H(+) + 2-(Formamido)-N1-(5-prime-phosphoribosyl)acetamidine + ADP + L-glutamate + phosphate in the intracellular. 5'-Phosphoribosylformylglycinamide:L-glutamine amido-ligase (ADP-forming) (EC 6.3.5.3), encoded by PB2503_09069 or PB2503_09074 or PB2503_10444 or MetaCyc_GI0G_1715_MONOMER or MetaCyc_GI0G_1716_MONOMER or MetaCyc_GI0G_1717_MONOMER.
- H(+) + ATP + 2-(Formamido)-N1-(5-prime-phosphoribosyl)acetamidine <=> H(+) + 5-amino-1-(5-phosphonato-D-ribosyl)imidazol-3-ium + ADP + phosphate in the intracellular. 2-(Formamido)-N1-(5-phosphoribosyl)acetamidine cyclo-ligase (ADP-forming) (EC 6.3.3.1), encoded by PB2503_08794 or MetaCyc_GI0G_1662_MONOMER.
- 2 H(+) + 5-carboxylatoamino-1-(5-O-phosphonato-D-ribosyl)imidazole(3-) + ADP + phosphate <=> ATP + 5-amino-1-(5-phosphonato-D-ribosyl)imidazol-3-ium + bicarbonate in the intracellular. 5-amino-1-(5-phospho-D-ribosyl)imidazole:carbon-dioxide ligase (ADP-forming) (EC 6.3.4.18), encoded by PB2503_03272 or MetaCyc_GI0G_563_MONOMER.
- 2 H(+) + 5-amino-1-(5-phosphonato-D-ribosyl)imidazole-4-carboxylate <=> CO(2) + 5-amino-1-(5-phosphonato-D-ribosyl)imidazol-3-ium in the intracellular. 1-(5-phospho-D-ribosyl)-5-amino-4-imidazolecarboxylate carboxy-lyase (EC 4.1.1.21), encoded by MetaCyc_GI0G_563_MONOMER or MetaCyc_GI0G_564_MONOMER.
- 2 H(+) + H2O + allantoate <=> CO(2) + NH4(+) + (S)-2-ureidoglycine in the intracellular. allantoate amidinohydrolase (decarboxylating) (EC 3.5.3.9), encoded by PB2503_11514.
- H(+) + 5-hydroxy-2-oxo-4-ureido-2,5-dihydro-1H-imidazole-5-carboxylate <=> CO(2) + Allantoin in the intracellular. 2-oxo-4-hydroxy-4-carboxy-5-ureidoimidazoline decarboxylase (EC 4.1.1.-, 4.1.1.n1), encoded by PB2503_11529.
- 2 H(+) + urea + H2O <=> CO(2) + 2 NH4(+) in the intracellular. Urea amidohydrolase (EC 3.5.1.5), encoded by MetaCyc_GI0G_2125_MONOMER.
- 2 H(+) + carbamoyl phosphate(2-) + ADP <=> CO(2) + NH4(+) + ATP in the intracellular. ATP:carbamate phosphotransferase (EC 2.7.2.2), no gene assigned.
- H(+) + H2O + 2'-deoxyadenosine <=> NH4(+) + 2'-deoxyinosine in the intracellular. Deoxyadenosine aminohydrolase (EC 3.5.4.17, 3.5.4.4), encoded by PB2503_11579 or MetaCyc_GI0G_2221_MONOMER.
- hypoxanthine + 2-deoxy-alpha-D-ribose 1-phosphate(2-) <=> phosphate + 2'-deoxyinosine in the intracellular. Deoxyinosine:orthophosphate ribosyltransferase (EC 2.4.2.1, 2.4.2.4), no gene assigned.
- H(+) + H2O + adenosine <=> NH4(+) + inosine in the intracellular. Adenosine aminohydrolase (EC 3.5.4.4), encoded by PB2503_11579 or MetaCyc_GI0G_2221_MONOMER.
- inosine + phosphate <=> IMP(2-) + H2O in the intracellular. Inosine 5'-monophosphate phosphohydrolase (EC 3.1.3.1, 3.1.3.31, 3.1.3.5), encoded by PB2503_01082.
- H(+) + NADH(2-) + 5'-xanthylate(2-) <=> IMP(2-) + H2O + NAD(+) in the intracellular. IMP:NAD+ oxidoreductase (EC 1.1.1.205), encoded by PB2503_10964 or MetaCyc_GI0G_2096_MONOMER.
- hypoxanthine + 5-phosphoribosyl diphosphate <=> diphosphate(3-) + IMP(2-) in the intracellular. IMP:diphosphate phospho-D-ribosyltransferase (EC 2.4.2.8), encoded by PB2503_03362 or MetaCyc_GI0G_581_MONOMER.
- H2O + ITP(3-) <=> H(+) + diphosphate(3-) + IMP(2-) in the intracellular. Inosine 5'-triphosphate pyrophosphohydrolase (EC 3.6.1.-, 3.6.1.19, 3.6.1.8), encoded by PB2503_09659 or PB2503_02972.
- IMP(2-) + H2O <=> 5-formamido-1-(5-phospho-D-ribosyl)imidazole-4-carboxamide(2-) in the intracellular. IMP 1,2-hydrolase (decyclizing) (EC 2.1.2.3, 3.5.4.10), encoded by PB2503_02917 or MetaCyc_GI0G_490_MONOMER.
- 10-formyltetrahydrofolate(2-) + 5-amino-1-(5-phospho-D-ribosyl)imidazole-4-carboxamide(2-) <=> 5-formamido-1-(5-phospho-D-ribosyl)imidazole-4-carboxamide(2-) + (6S)-5,6,7,8-tetrahydrofolate in the intracellular. 10-Formyltetrahydrofolate:5'-phosphoribosyl-5-amino-4-imidazolecarboxamide formyltransferase (EC 2.1.2.3), encoded by PB2503_02917 or PB2503_08789 or MetaCyc_GI0G_490_MONOMER.
- ATP + 5-amino-1-(5-phospho-D-ribosyl)imidazole-4-carboxamide(2-) + formate <=> 5-formamido-1-(5-phospho-D-ribosyl)imidazole-4-carboxamide(2-) + ADP + phosphate in the intracellular. 5-formaminoimidazole-4-carboxamide-1-beta-D-ribofuranosyl 5'-monophosphate synthetase (EC 6.3.4.-), encoded by PB2503_02917.
- H(+) + N(2)-formyl-N(1)-(5-phospho-D-ribosyl)glycinamide(2-) + (6S)-5,6,7,8-tetrahydrofolate <=> 10-formyltetrahydrofolate(2-) + N(1)-(5-phospho-D-ribosyl)glycinamide(1-) in the intracellular. 10-Formyltetrahydrofolate:5'-phosphoribosylglycinamide formyltransferase (EC 2.1.2.2), encoded by PB2503_08789 or PB2503_02917 or MetaCyc_GI0G_1661_MONOMER.
- H(+) + N(1)-(5-phospho-D-ribosyl)glycinamide(1-) + ADP + phosphate <=> glycine + ATP + 5-phosphonato-D-ribosylaminium(1-) in the intracellular. 5-Phospho-D-ribosylamine:glycine ligase (ADP-forming) (EC 6.3.4.13), encoded by PB2503_12869 or MetaCyc_GI0G_2480_MONOMER.
- ATP + A 3'-phosphopolynucleotide <=> diphosphate(3-) + A 3'-phosphopolynucleotide in the intracellular. ATP:polynucleotide adenylyltransferase (EC 2.7.7.19, 2.7.7.48, 2.7.7.6), encoded by PB2503_08364 or PB2503_09394 or PB2503_09399 or PB2503_09564.
- A 3'-phosphopolynucleotide + phosphate <=> A 3'-phosphopolynucleotide + ADP in the intracellular. polyribonucleotide:phosphate adenylyltransferase (EC 2.7.7.8), encoded by PB2503_05457.
- A 3'-phosphopolynucleotide + phosphate <=> GDP(2-) + A 3'-phosphopolynucleotide in the intracellular. polyribonucleotide:phosphate guanylyltransferase (EC 2.7.7.8), encoded by PB2503_05457.
- A 3'-phosphopolynucleotide + GTP <=> diphosphate(3-) + A 3'-phosphopolynucleotide in the intracellular. GTP:RNA guanylyltransferase (DNA-directed) (EC 2.7.7.48, 2.7.7.6), encoded by PB2503_08364 or PB2503_09394 or PB2503_09399 or PB2503_09564.
- diphosphate(3-) + DNA <=> dATP + DNA in the intracellular. Deoxyadenosine 5'-triphosphate:DNA deoxynucleotidyltransferase (DNA-directed) (EC 2.7.7.7), encoded by PB2503_01467 or PB2503_03867 or PB2503_04342 or PB2503_04367 or PB2503_04692 or PB2503_09014 or PB2503_11114 or PB2503_11999.
- ATP + dADP <=> dATP + ADP in the intracellular. ATP:dADP phosphotransferase (EC 2.7.4.6), encoded by PB2503_10664 or MetaCyc_GI0G_2038_MONOMER.
- pyruvate + dATP <=> H(+) + dADP + phosphoenolpyruvate in the intracellular. dATP:pyruvate 2-O-phosphotransferase (EC 2.7.1.40), encoded by PB2503_10664.
- thioredoxin + ADP <=> thioredoxin disulfide + H2O + dADP in the intracellular. 2'-Deoxyadenosine 5'-diphosphate:oxidized-thioredoxin 2'-oxidoreductase (EC 1.17.4.1), encoded by PB2503_06572 or PB2503_08419 or PB2503_10299.
- dADP + ADP <=> ATP + dAMP in the intracellular. ATP:dAMP phosphotransferase (EC 2.7.4.11, 2.7.4.3), encoded by PB2503_09549.
- H2O + dAMP <=> 2'-deoxyadenosine + phosphate in the intracellular. 2'-Deoxyadenosine 5'-monophosphate phosphohydrolase (EC 3.1.3.5), encoded by PB2503_01082.
- H(+) + dAMP + ADP <=> ATP + 2'-deoxyadenosine in the intracellular. ATP:deoxyadenosine 5'-phosphotransferase (EC 2.7.1.74, 2.7.1.76), encoded by PB2503_01082.
- adenine + 2-deoxy-alpha-D-ribose 1-phosphate(2-) <=> 2'-deoxyadenosine + phosphate in the intracellular. Deoxyadenosine:orthophosphate ribosyltransferase (EC 2.4.2.1, 2.4.2.4), no gene assigned.
- pyruvate + ATP <=> H(+) + ADP + phosphoenolpyruvate in the intracellular. ATP:pyruvate 2-O-phosphotransferase (EC 2.7.1.40), encoded by PB2503_10664.
- H(+) + pyruvate + GTP <=> H(+) + GDP(2-) + phosphoenolpyruvate in the intracellular. GTP:pyruvate 2-O-phosphotransferase (EC 2.7.1.40), encoded by PB2503_10664.
- H(+) + GMP(3-) + ATP <=> GDP(2-) + ADP in the intracellular. ATP:GMP phosphotransferase (EC 2.7.4.8), encoded by PB2503_11224 or MetaCyc_GI0G_2148_MONOMER.
- H(+) + GTP + ADP <=> ATP + GDP(2-) in the intracellular. ATP:GDP phosphotransferase (EC 2.7.4.6, 2.7.4.8), encoded by PB2503_10664 or MetaCyc_GI0G_2038_MONOMER.
- H(+) + H2O + GTP <=> H(+) + GDP(2-) + phosphate in the intracellular. GTP phosphohydrolase (EC 3.6.1.15, 3.6.1.3, 3.6.1.5, 3.6.5.-, 3.6.5.1, 3.6.5.2, 3.6.5.3, 3.6.5.4, 3.6.5.5, 3.6.5.6, 3.6.5.n1), encoded by MetaCyc_GI0G_119_MONOMER.
- pyruvate + dGTP(3-) <=> H(+) + dGDP + phosphoenolpyruvate in the intracellular. dGTP:pyruvate 2-O-phosphotransferase (EC 2.7.1.40), encoded by PB2503_10664.
- H(+) + ATP + dGDP <=> dGTP(3-) + ADP in the intracellular. ATP:dGDP phosphotransferase (EC 2.7.4.6), encoded by PB2503_10664 or MetaCyc_GI0G_2038_MONOMER.
- diphosphate(3-) + DNA <=> dGTP(3-) + DNA in the intracellular. Deoxyguanosine 5'-triphosphate:DNA deoxynucleotidyltransferase (DNA-directed) (EC 2.7.7.7), encoded by PB2503_01467 or PB2503_03867 or PB2503_04342 or PB2503_04367 or PB2503_04692 or PB2503_09014 or PB2503_11114 or PB2503_11999.
- adenine + 5-phosphoribosyl diphosphate <=> diphosphate(3-) + AMP in the intracellular. AMP:diphosphate phospho-D-ribosyltransferase (EC 2.4.2.7, 2.4.2.8), encoded by PB2503_08209 or MetaCyc_GI0G_1544_MONOMER.
- 2 H(+) + diphosphate(3-) + GMP(3-) + AMP <=> NH4(+) + 5'-xanthylate(2-) + ATP in the intracellular. Xanthosine-5'-phosphate:ammonia ligase (AMP-forming) (EC 6.3.4.1, 6.3.5.2), encoded by PB2503_10069 or MetaCyc_GI0G_1918_MONOMER.
- H(+) + H2O + guanine <=> NH4(+) + 9H-xanthine in the intracellular. Guanine aminohydrolase (EC 3.5.4.3), encoded by PB2503_11574 or MetaCyc_GI0G_2220_MONOMER.
- 9H-xanthine + 5-phosphoribosyl diphosphate <=> diphosphate(3-) + 5'-xanthylate(2-) in the intracellular. XMP:pyrophosphate phosphoribosyltransferase (EC 2.4.2.22, 2.4.2.8), encoded by PB2503_03362.
- guanine + 5-phosphoribosyl diphosphate <=> diphosphate(3-) + GMP(3-) in the intracellular. GMP:diphosphate 5-phospho-alpha-D-ribosyltransferase (EC 2.4.2.22, 2.4.2.7, 2.4.2.8), encoded by PB2503_03362 or PB2503_08209 or MetaCyc_GI0G_581_MONOMER.
- guanosine + phosphate <=> GMP(3-) + H2O in the intracellular. Guanosine 5'-monophosphate phosphohydrolase (EC 3.1.3.1, 3.1.3.2, 3.1.3.25, 3.1.3.31, 3.1.3.5, 3.1.3.6, 3.6.1.11), encoded by PB2503_01082.
- H2O + GTP <=> H(+) + diphosphate(3-) + GMP(3-) in the intracellular. GTP diphosphohydrolase (diphosphate-forming) (EC 3.5.4.25, 3.6.1.19, 3.6.1.55, 3.6.1.8, 3.6.1.9), encoded by PB2503_09659 or PB2503_02972.
- H(+) + ATP + sulfate <=> diphosphate(3-) + adenosine 5'-phosphosulfate in the intracellular. ATP:sulfate adenylyltransferase (EC 2.7.7.4), encoded by PB2503_01957 or PB2503_01962 or MetaCyc_GI0G_299_MONOMER or MetaCyc_GI0G_2611_MONOMER.
- H(+) + 3'-phosphoadenosine-5'-phosphosulfate + ADP <=> adenosine 5'-phosphosulfate + ATP in the intracellular. ATP:adenylylsulfate 3'-phosphotransferase (EC 2.7.1.25), encoded by PB2503_01962 or PB2503_06647 or MetaCyc_GI0G_300_MONOMER.
- H(+) + diphosphate(3-) + 5'-xanthylate(2-) <=> XTP(3-) + H2O in the intracellular. XTP pyrophosphohydrolase (EC 3.6.1.-, 3.6.1.19), encoded by PB2503_02972.
- H2O + ATP <=> H(+) + diphosphate(3-) + AMP in the intracellular. ATP diphosphohydrolase (diphosphate-forming) (EC 3.6.1.8, 6.5.1.1, 6.5.1.3), encoded by PB2503_09659.
- dITP + H2O <=> H(+) + diphosphate(3-) + dIMP in the intracellular. 2'-Deoxyinosine-5'-triphosphate pyrophosphohydrolase (EC 3.6.1.-, 3.6.1.19), encoded by PB2503_02972.
- 5-phosphoribosyl diphosphate + 5-amino-4-imidazolecarboxyamide <=> diphosphate(3-) + 5-amino-1-(5-phospho-D-ribosyl)imidazole-4-carboxamide(2-) in the intracellular. 1-(5'-Phosphoribosyl)-5-amino-4-imidazolecarboxamide:pyrophosphate phosphoribosyltransferase (EC 2.4.2.7), encoded by PB2503_08209.
- (2S)-2-[5-amino-1-(5-O-phosphonato-beta-D-ribosyl)imidazole-4-carboxamido]succinate <=> 5-amino-1-(5-phospho-D-ribosyl)imidazole-4-carboxamide(2-) + fumarate(2-) in the intracellular. 1-(5'-Phosphoribosyl)-5-amino-4-(N-succinocarboxamide)-imidazole AMP-lyase (EC 4.3.2.2), encoded by PB2503_10474 or MetaCyc_GI0G_1999_MONOMER.
- diphosphate(3-) + 3',5'-cyclic GMP(1-) <=> GTP in the intracellular. GTP diphosphate-lyase (cyclizing; 3',5'-cyclic-GMP-forming) (EC 4.6.1.1, 4.6.1.2), encoded by MetaCyc_GI0G_98_MONOMER.
- ATP <=> diphosphate(3-) + 3',5'-cyclic AMP(1-) in the intracellular. ATP diphosphate-lyase (cyclizing; 3',5'-cyclic-AMP-forming) (EC 4.6.1.1), encoded by MetaCyc_GI0G_98_MONOMER.
- H2O + 5'-xanthylate(2-) <=> xanthosine + phosphate in the intracellular. Xanthosine 5'-phosphate phosphohydrolase (EC 3.1.3.5), encoded by PB2503_01082.
- H2O + hypoxanthine + NAD(+) <=> H(+) + NADH(2-) + 9H-xanthine in the intracellular. hypoxanthine:NAD+ oxidoreductase (EC 1.1.1.204, 1.17.1.4), encoded by PB2503_11559 or PB2503_11564.
- H(+) + NADH(2-) + 7,9-dihydro-1H-purine-2,6,8(3H)-trione <=> 9H-xanthine + H2O + NAD(+) in the intracellular. xanthine:NAD+ oxidoreductase (EC 1.1.1.204, 1.17.1.4), encoded by PB2503_11559 or PB2503_11564.
- H2O + hypoxanthine + dioxygen <=> 9H-xanthine + hydrogen peroxide in the intracellular. Hypoxanthine:oxygen oxidoreductase (EC 1.17.1.4, 1.17.3.2, 1.2.3.11), encoded by PB2503_11559 or PB2503_11564.
- hydrogen peroxide + 7,9-dihydro-1H-purine-2,6,8(3H)-trione <=> 9H-xanthine + H2O + dioxygen in the intracellular. Xanthine:oxygen oxidoreductase (EC 1.17.3.2), encoded by PB2503_11559 or PB2503_11564.
- H(+) + (2S)-2-[5-amino-1-(5-O-phosphonato-beta-D-ribosyl)imidazole-4-carboxamido]succinate + ADP + phosphate <=> ATP + L-aspartate(1-) + 5-amino-1-(5-phosphonato-D-ribosyl)imidazole-4-carboxylate in the intracellular. 1-(5-Phosphoribosyl)-5-amino-4-carboxyimidazole:L-aspartate ligase (ADP-forming) (EC 6.3.2.6), encoded by PB2503_10449 or MetaCyc_GI0G_1994_MONOMER.
- 5-amino-1-(5-phosphonato-D-ribosyl)imidazole-4-carboxylate <=> 5-carboxylatoamino-1-(5-O-phosphonato-D-ribosyl)imidazole(3-) in the intracellular. 5-carboxyamino-1-(5-phospho-D-ribosyl)imidazole carboxymutase (EC 5.4.99.18), encoded by PB2503_03277 or MetaCyc_GI0G_564_MONOMER.
- ATP + ADP <=> ATP + ADP in the intracellular. ATP:ADP phosphatransferase (EC 2.4.2.12, 2.7.4.6, 3.6.4.10), encoded by PB2503_10664.
- AMP + ATP <=> 2 ADP in the intracellular. ATP:AMP phosphotransferase (EC 2.7.4.3), encoded by PB2503_09549 or MetaCyc_GI0G_1813_MONOMER.
- H(+) + ATP + IDP <=> ITP(3-) + ADP in the intracellular. ATP:IDP phosphotransferase (EC 2.7.4.6), encoded by PB2503_10664.
- H(+) + 5-hydroxy-2-oxo-4-ureido-2,5-dihydro-1H-imidazole-5-carboxylate <=> 5-hydroxyisouric acid + H2O in the intracellular. 5-hydroxyisourate amidohydrolase (EC 3.5.2.17), encoded by PB2503_11539.
- 2 H(+) + guanosine 3',5'-bis(diphosphate) + phosphate <=> H(+) + guanosine 3'-diphosphate 5'-triphosphate + H2O in the intracellular. guanosine 3'-diphosphate 5'-triphosphate 5'-phosphohydrolase (EC 3.6.1.11, 3.6.1.40), encoded by PB2503_08814 or PB2503_10949.
- H(+) + AMP + guanosine 3'-diphosphate 5'-triphosphate <=> ATP + GTP in the intracellular. ATP:GTP 3'-diphosphotransferase (EC 2.7.6.5), encoded by PB2503_08369.
- H2O + ATP <=> H(+) + ADP + phosphate in the intracellular. ATP phosphohydrolase (EC 3.6.3.6), encoded by PB2503_09659 or MetaCyc_GI0G_547_MONOMER or MetaCyc_GI0G_1109_MONOMER or MetaCyc_GI0G_255_MONOMER or MetaCyc_GI0G_1703_MONOMER.
- dIDP + ATP <=> dITP + ADP in the intracellular. ATP:dIDP phosphotransferase (EC 2.7.4.6), encoded by PB2503_10664.
- H(+) + AMP + ADP <=> adenosine + ATP in the intracellular. ATP:adenosine 5'-phosphotransferase (EC 2.7.1.20, 2.7.1.74), encoded by PB2503_01082.
- adenosine + phosphate <=> AMP + H2O in the intracellular. Adenosine 5'-monophosphate phosphohydrolase (EC 3.1.3.1, 3.1.3.2, 3.1.3.31, 3.1.3.5, 3.1.3.6, 3.6.1.11, 3.6.1.5, 3.6.1.9), encoded by PB2503_01082.
- adenosine + phosphate <=> adenine + alpha-D-ribose 1-phosphate(2-) in the intracellular. Adenosine:phosphate alpha-D-ribosyltransferase (EC 2.4.2.1, 2.4.2.28), no gene assigned.
- guanine + alpha-D-ribose 1-phosphate(2-) <=> guanosine + phosphate in the intracellular. guanosine:phosphate alpha-D-ribosyltransferase (EC 2.4.2.1, 2.4.2.15), encoded by MetaCyc_GI0G_2032_MONOMER.

Genes: PB2503_08694, MetaCyc_GI0G_1642_MONOMER, PB2503_01217, PB2503_06572, PB2503_08419, PB2503_10299, MetaCyc_GI0G_1222_MONOMER, MetaCyc_GI0G_1586_MONOMER, MetaCyc_GI0G_1962_MONOMER, MetaCyc_GI0G_1963_MONOMER, PB2503_11514, PB2503_02787, MetaCyc_GI0G_465_MONOMER, PB2503_12869, MetaCyc_GI0G_2480_MONOMER, PB2503_08789, PB2503_02917, MetaCyc_GI0G_1661_MONOMER, PB2503_08794, MetaCyc_GI0G_1662_MONOMER, MetaCyc_GI0G_490_MONOMER, PB2503_10474, MetaCyc_GI0G_1999_MONOMER, PB2503_10449, MetaCyc_GI0G_1994_MONOMER, PB2503_05457, PB2503_08364, PB2503_09394, PB2503_09399, PB2503_09564, PB2503_01467, PB2503_03867, PB2503_04342, PB2503_04367, PB2503_04692, PB2503_09014, PB2503_11114, PB2503_11999, PB2503_10664, MetaCyc_GI0G_2038_MONOMER, PB2503_09549, MetaCyc_GI0G_1813_MONOMER, PB2503_11949, MetaCyc_GI0G_2295_MONOMER, PB2503_01082, PB2503_08209, MetaCyc_GI0G_1544_MONOMER, PB2503_11579, MetaCyc_GI0G_2221_MONOMER, PB2503_10964, MetaCyc_GI0G_2096_MONOMER, PB2503_10069, MetaCyc_GI0G_1918_MONOMER, PB2503_03362, MetaCyc_GI0G_581_MONOMER, PB2503_11224, MetaCyc_GI0G_2148_MONOMER, PB2503_11574, MetaCyc_GI0G_2220_MONOMER, PB2503_11539, PB2503_08814, PB2503_10949, PB2503_08369, PB2503_01957, PB2503_01962, MetaCyc_GI0G_299_MONOMER, MetaCyc_GI0G_2611_MONOMER, PB2503_06647, MetaCyc_GI0G_300_MONOMER, PB2503_11559, PB2503_11564, PB2503_09069, PB2503_09074, PB2503_10444, MetaCyc_GI0G_1715_MONOMER, MetaCyc_GI0G_1716_MONOMER, MetaCyc_GI0G_1717_MONOMER, PB2503_09659, PB2503_02972, PB2503_07112, MetaCyc_GI0G_1331_MONOMER, MetaCyc_GI0G_547_MONOMER, MetaCyc_GI0G_1109_MONOMER, MetaCyc_GI0G_255_MONOMER, MetaCyc_GI0G_1703_MONOMER, PB2503_03272, MetaCyc_GI0G_563_MONOMER, PB2503_03277, MetaCyc_GI0G_564_MONOMER, PB2503_11529, MetaCyc_GI0G_2032_MONOMER, MetaCyc_GI0G_119_MONOMER, MetaCyc_GI0G_98_MONOMER, MetaCyc_GI0G_2125_MONOMER